One subsystem of KBase model GCF_001465295.1, a genome-scale metabolic model of Pseudoalteromonas translucida KMM 520: 7 reactions and 3 genes.
The model file names no subsystems; reactions are grouped by the subsystem or pathway that their identifiers have in BiGG, VMH, KEGG or MetaCyc, so a group may be only a fragment of its pathway.

reaction | equation | compartment | EC | gene rule | PMID
1D-myo-Inositol 3-phosphate phosphohydrolase | H2O + Inositol 3-phosphate => Phosphate + L-Inositol | cytosol | 3.1.3.25 | PTRA_RS01600 | -
myo-Inositol:NAD+ 2-oxidoreductase | NAD + L-Inositol <=> NADH + H+ + 2-Inosose | cytosol | 1.1.1.18 | PTRA_RS16935 | -
ATP:D-glucose 6-phosphotransferase | ATP + D-Glucose <=> ADP + H+ + D-glucose-6-phosphate | cytosol | 2.7.1.1, 2.7.1.2 | PTRA_RS07420 | -
dTTP:alpha-D-glucose-1-phosphate thymidylyltransferase | Glucose-1-phosphate + TTP => PPi + dTDPglucose | cytosol | 2.7.7.24 | - | -
dTDPglucose 4,6-hydro-lyase | dTDPglucose => H2O + dTDP-4-oxo-6-deoxy-D-glucose | cytosol | 4.2.1.46 | - | -
dTDP-4-dehydro-6-deoxy-D-glucose 3,5-epimerase | dTDP-4-oxo-6-deoxy-D-glucose => dTDP-4-oxo-L-rhamnose | cytosol | 5.1.3.13 | - | -
dTDP-6-deoxy-L-mannose:NADP+ 4-oxidoreductase | NADPH + H+ + dTDP-4-oxo-L-rhamnose => NADP + dTDP-rhamnose | cytosol | 1.1.1.133 | - | -

Subsystem: Streptomycin biosynthesis